Bacterial secretion system - Vibrio parahaemolyticus O1:K33 CDC_K4557
KEGG pathway vpk03070
Organism: Vibrio parahaemolyticus O1:K33 CDC_K4557 (Prokaryotes > Bacteria > other Gammaproteobacteria > Vibrio)
Derived from the reference map by orthology, which does not show that the pathway is active here.
Only part of this genome's gene assignments is listed here.
Class: Environmental Information Processing > Membrane transport

Gram-negative bacteria secrete a wide range of proteins whose functions include biogenesis of organelles, such as pilli and flagella, nutrient acquisition, virulence, and efflux of drugs and other toxins. Six distinct secretion systems have been shown to mediate protein export through the inner and outer membranes of Gram-negative bacteria. These pathways are highly conserved throughout the Gram-negative bacterial species. In Gram-positive bacteria, secreted proteins are commonly translocated across the single membrane by the Sec pathway or the two-arginine (Tat) pathway.

Genes
  M636_21125: general secretion pathway protein E [K02454; EC 7.4.2.8]
  secA (M636_19485): preprotein translocase subunit SecA [K03070; EC 7.4.2.8]
  secD (M636_05440): preprotein translocase subunit SecD [K03072]
  secD (M636_18865): preprotein translocase subunit SecD [K03072]
  secE (M636_22800): preprotein translocase subunit SecE [K03073]
  secY (M636_20360): preprotein translocase subunit SecY [K03076]
  M636_09285: signal recognition particle protein Srp54 [K03106; EC 3.6.5.4]
  M636_22490: cell division protein FtsY [K03110]
  tatA (M636_21300): sec-independent protein translocase protein TatA [K03116]
  M636_18870: preprotein translocase subunit YajC [K03210]
  fliI (M636_13725): ATP synthase [K03224; EC 7.4.2.8]
  ssaR (M636_13705): type III secretion protein R [K03226]
  M636_04610: type VI secretion system protein [K11913]
  M636_04580: serine/threonine protein phosphatase Stp1 [K11915; EC 3.1.3.16]
  M636_13505: membrane protein [K12340]
  M636_19675: membrane protein [K12340]
